# Cardiolipin Biosynthesis CL(10:0/i-14:0/19:0/i-19:0) (SMP0181141)

Organism: Homo sapiens
Category: Metabolic

## Description
Cardiolipin (CL) is an important component of the inner mitochondrial membrane where it constitutes about 20% of the total lipid composition. It is essential for the optimal function of numerous enzymes that are involved in mitochondrial energy metabolism (Wikipedia). Cardiolipin biosynthesis occurs mainly in the mitochondria, but there also exists an alternative synthesis route for CDP-diacylglycerol that takes place in the endoplasmic reticulum. This second route may supplement this pathway. All membrane-localized enzymes are coloured dark green in the image. First, dihydroxyacetone phosphate (or glycerone phosphate) from glycolysis is used by the cytosolic enzyme glycerol-3-phosphate dehydrogenase [NAD(+)] to synthesize sn-glycerol 3-phosphate. Second, the mitochondrial outer membrane enzyme glycerol-3-phosphate acyltransferase esterifies an acyl-group to the sn-1 position of sn-glycerol 3-phosphate to form 1-acyl-sn-glycerol 3-phosphate (lysophosphatidic acid or LPA). Third, the enzyme 1-acyl-sn-glycerol-3-phosphate acyltransferase converts LPA into phosphatidic acid (PA or 1,2-diacyl-sn-glycerol 3-phosphate) by esterifying an acyl-group to the sn-2 position of the glycerol backbone. PA is then transferred to the inner mitochondrial membrane to continue cardiolipin synthesis. Fourth, magnesium-dependent phosphatidate cytidylyltransferase catalyzes the conversion of PA into CDP-diacylglycerol. Fifth, CDP-diacylglycerol--glycerol-3-phosphate 3-phosphatidyltransferase synthesizes phosphatidylglycerophosphate (PGP). Sixth, phosphatidylglycerophosphatase and protein-tyrosine phosphatase dephosphorylates PGP to form phosphatidylglycerol (PG). Last, cardiolipin synthase catalyzes the synthesis of cardiolipin by transferring a phosphatidyl group from a second CDP-diacylglycerol to PG. It requires a divalent metal cation cofactor.

## References
PMID 16678169, PMID 21173190, PMID 22409430, PMID 18238778, PMID 16460752, PMID 24549054, PMID 7772607, PMID 14702039, PMID 17974005